Two-component system - Lactobacillus delbrueckii subsp. bulgaricus 2038
KEGG pathway ldl02020
Organism: Lactobacillus delbrueckii subsp. bulgaricus 2038 (Prokaryotes > Bacteria > Bacilli > Lactobacillus)
Projected from a reference pathway through KEGG orthologs, so not all of it need apply to this organism.
Class: Environmental Information Processing > Signal transduction

Two-component signal transduction systems enable bacteria to sense, respond, and adapt to changes in their environment or in their intracellular state. Each two-component system consists of a sensor protein-histidine kinase (HK) and a response regulator (RR). In the prototypical two-component pathway, the sensor HK phosphorylates its own conserved His residue in response to a signal(s) in the environment. Subsequently, the phosphoryl group of HK is transferred onto a specific Asp residue on the RR. The activated RR can then effect changes in cellular physiology, often by regulating gene expression. Two-component pathways thus often enable cells to sense and respond to stimuli by inducing changes in transcription.

## Interactions and regulation (reference wiring, genes placed by orthology)
Orthophosphate is linked to LBU_0820 [phoR] (relation type not given).
LBU_0820 [phoR] activates LBU_0819 [phoB1] by phosphorylation.
LBU_0096 [vicK] activates LBU_0095 [vicR] by phosphorylation.
LBU_1278 [arlS] activates LBU_1279 [arlR] by phosphorylation.

## Genes
LBU_0820: Sensor histidine kinase [K07636; EC 2.7.13.3]
LBU_0819: Response regulator receiver:Transcriptional regulatory protein, C terminal precursor [K07658]
LBU_0814: ABC-type phosphate transport system, periplasmic component [K02040]
LBU_0100: Putative heat shock related serine protease [K04771; EC 3.4.21.107]
LBU_0096: Putative histidine kinase [K07652; EC 2.7.13.3]
LBU_0095: Putative response regulator [K07668]
LBU_0001: Chromosomal replication initiator protein dnaA [K02313]
LBU_1752: D-alanine-D-alanyl carrier protein ligase [K03367; EC 6.1.1.13]
LBU_1751: Membrane protein [K03739]
LBU_1750: D-alanyl carrier protein [K14188; EC 6.1.1.13]
LBU_1749: Extramembranal transfer protein [K03740]
LBU_1278: Two-component sensor histidine kinase [K18940; EC 2.7.13.3]
LBU_1279: Two-component system regulator [K18941]
LBU_1511: Oxalate:formate antiporter [K08177]
LBU_1261: Glutamine synthetase [K01915; EC 6.3.1.2]
LBU_0748: Acetyl-CoA C-acetyltransferase thil [K00626; EC 2.3.1.9]
LBU_0565: protein-tyrosine phosphatase [K25307; EC 3.1.3.48]
LBU_0461: UDP-N-acetyl glucosamine-2-epimerase [K01791; EC 5.1.3.14]
